Phenylalanine, tyrosine and tryptophan biosynthesis in an organism or community that the file does not name
Subsystem of gapfilled_model (danielriosgarza/state_of_the_art_gapfilling), a genome-scale metabolic model of an organism or community that the file does not name. It holds 17 reactions.
The model file names no subsystems; reactions are grouped by the subsystem or pathway that their identifiers have in BiGG, VMH, KEGG or MetaCyc, so a group may be only a fragment of its pathway.

1. Phosphoenolpyruvate:D-erythrose-4-phosphate (rxn01332_c), EC 2.5.1.54, 4.1.2.15
   H2O + Phosphoenolpyruvate + D-Erythrose4-phosphate → Phosphate + DAHP  (cytosol)

2. 2-Dehydro-3-deoxy-D-arabino-heptonate 7-phosphate phosphate-lyase (rxn02212_c), EC 4.2.3.4
   DAHP → Phosphate + 5-Dehydroquinate  (cytosol)

3. 3-Dehydroquinate hydro-lyase (rxn02213_c), EC 4.2.1.10
   5-Dehydroquinate → H2O + 3-Dehydroshikimate  (cytosol)

4. Shikimate:NADP+ 5-oxidoreductase (rxn01740_c), EC 1.1.1.25, 1.1.1.282
   NADP + Shikimate ⇌ NADPH + H+ + 3-Dehydroshikimate  (cytosol)

5. 5-O-(1-Carboxyvinyl)-3-phosphoshikimate phosphate-lyase (rxn01255_c), EC 4.2.3.5
   5-O--1-Carboxyvinyl-3-phosphoshikimate → Phosphate + Chorismate  (cytosol)

6. Chorismate pyruvate-lyase (amino-accepting) (rxn00726_c), EC 4.1.3.27
   NH3 + Chorismate → H2O + Pyruvate + H+ + Anthranilate  (cytosol)

7. N-(5-Phospho-D-ribosyl)anthranilate:pyrophosphate (rxn00791_c), EC 2.4.2.18
   Anthranilate + PRPP → PPi + H+ + N-5-phosphoribosyl-anthranilate  (cytosol)

8. N-(5-Phospho-beta-D-ribosyl)anthranilate ketol-isomerase (rxn02508_c), EC 5.3.1.24
   N-5-phosphoribosyl-anthranilate ⇌ 1-(2-carboxyphenylamino)-1-deoxyribulose 5-phosphate  (cytosol)

9. 1-(2-Carboxyphenylamino)-1-deoxy-D-ribulose-5-phosphate (rxn02507_c), EC 4.1.1.48
   H+ + 1-(2-carboxyphenylamino)-1-deoxyribulose 5-phosphate → H2O + CO2 + Indoleglycerol phosphate  (cytosol)

10. (1S,2R)-1-C-(indol-3-yl)glycerol 3-phosphate (rxn01682_c), EC 4.1.2.8, 4.2.1.20
   Indoleglycerol phosphate ⇌ Glyceraldehyde3-phosphate + indol  (cytosol)

11. L-Serine hydro-lyase (adding indoleglycerol-phosphate) (rxn00474_c), EC 4.2.1.122, 4.2.1.20
   L-Serine + indol → H2O + L-Tryptophan  (cytosol)

12. Chorismate pyruvate-lyase (amino-accepting) (rxn00727_c), EC 4.1.3.27
   L-Glutamine + Chorismate → Pyruvate + L-Glutamate + H+ + Anthranilate  (cytosol)

13. ATP:shikimate 3-phosphotransferase (rxn01739_c), EC 2.7.1.71
   ATP + Shikimate ⇌ ADP + H+ + 3-phosphoshikimate  (cytosol)

14. L-Aspartate:2-oxoglutarate aminotransferase (rxn01270_c), EC 2.6.1.57, 2.6.1.78
   Oxaloacetate + Pretyrosine ⇌ L-Aspartate + Prephenate  (cytosol)

15. Prephenate:NADP+ oxidoreductase(decarboxylating) (rxn01269_c), EC 1.3.1.13
   NADP + Prephenate → NADPH + CO2 + p-hydroxyphenylpyruvate  (cytosol)

16. Prephenate hydro-lyase (decarboxylating) (rxn01000_c), EC 4.2.1.51, 4.2.1.91
   H+ + Prephenate → H2O + CO2 + Phenylpyruvate  (cytosol)

17. Prephenate:NAD+ oxidoreductase(decarboxylating) (rxn01268_c), EC 1.3.1.12
   NAD + Prephenate → NADH + CO2 + p-hydroxyphenylpyruvate  (cytosol)